A KEGG organism pathway
Organism: Pseudomonas aeruginosa c7447m (Prokaryotes > Bacteria > other Gammaproteobacteria > Pseudomonas) (part 5 of 11)
Projected from a reference pathway through KEGG orthologs, so not all of it need apply to this organism.

Reaction sequence 57 (genes listed for only part of it)
Step 3: From the substrate of step 1: Acetyl-CoA <=> Acetyl-[acyl-carrier protein]. Reaction R01624. No gene is listed for this step.
Step 4: Acetyl-[acyl-carrier protein] + Malonyl-[acyl-carrier protein] <=> Acetoacetyl-[acp]. Reaction R04355 (M802_104, M802_1651, fabF), as in step 1 of reaction sequence 1.
  Alternative to steps 3-4: Acetyl-CoA + Malonyl-[acyl-carrier protein] <=> Acetoacetyl-[acp]. Acetyl-CoA + Malonyl-[acyl-carrier protein] <=> Acetoacetyl-[acp] + CoA + CO2 (R10707, EC 2.3.1.180). Catalysed by 3-oxoacyl-[acyl-carrier-protein] synthase III: fabH (M802_3451); acetoacetyl-[acyl-carrier protein] synthase: M802_5349.

Reaction sequence 58
Step 1: D-Glucose 1-phosphate <=> dTDP-glucose. dTTP + D-Glucose 1-phosphate <=> Diphosphate + dTDP-glucose (R02328, EC 2.7.7.24). Catalysed by glucose-1-phosphate thymidylyltransferase: rfbA (M802_5338).
Step 2: dTDP-glucose <=> dTDP-4-oxo-6-deoxy-D-glucose. dTDP-glucose <=> dTDP-4-oxo-6-deoxy-D-glucose + H2O (R06513, EC 4.2.1.46). Catalysed by dTDP-glucose 4,6-dehydratase: rfbB (M802_5336).
Step 3: dTDP-4-oxo-6-deoxy-D-glucose <=> dTDP-4-dehydro-beta-L-rhamnose (R06514, EC 5.1.3.13). Catalysed by dTDP-4-dehydrorhamnose 3,5-epimerase: rfbC (M802_5339).
Step 4: dTDP-4-dehydro-beta-L-rhamnose <=> dTDP-L-rhamnose. dTDP-L-rhamnose + NADP+ <=> dTDP-4-dehydro-beta-L-rhamnose + NADPH + H+ (R02777, EC 1.1.1.133). Catalysed by dTDP-4-dehydrorhamnose reductase: M802_4197, rfbD (M802_5337).

Reaction sequence 59
Step 1: Octanoyl-[acp] <=> [Lipoyl-carrier protein E2]-N6-octanoyl-L-lysine. Octanoyl-[acp] + Lipoyl-carrier protein E2 <=> [Lipoyl-carrier protein E2]-N6-octanoyl-L-lysine + Acyl-carrier protein (R12427, EC 2.3.1.181). Catalysed by lipoyl(octanoyl) transferase: lipB (M802_4124).
Step 2: [Lipoyl-carrier protein E2]-N6-octanoyl-L-lysine <=> Enzyme N6-(dihydrolipoyl)lysine. [Lipoyl-carrier protein E2]-N6-octanoyl-L-lysine + [Fe-S] cluster scaffold protein carrying a [4Fe-4S]2+ cluster + 2 S-Adenosyl-L-methionine + 2 Reduced [2Fe-2S] ferredoxin + 8 H+ <=> Enzyme N6-(dihydrolipoyl)lysine + [Fe-S] cluster scaffold protein + 2 Hydrogen sulfide + 4 Fe2+ + 2 L-Methionine + 2 5'-Deoxyadenosine + 2 Oxidized [2Fe-2S] ferredoxin (R12423, EC 2.8.1.8). Catalysed by lipoyl synthase: lipA (M802_4123).
Step 3: From the substrate of step 1: Octanoyl-[acp] <=> [Glycine cleavage system H]-N6-octanoyl-L-lysine. Octanoyl-[acp] + Glycine cleavage system H <=> [Glycine cleavage system H]-N6-octanoyl-L-lysine + Acyl-carrier protein (R12428, EC 2.3.1.181). Catalysed by lipoyl(octanoyl) transferase: lipB.
Step 4: [Glycine cleavage system H]-N6-octanoyl-L-lysine <=> Dihydrolipoylprotein. [Glycine cleavage system H]-N6-octanoyl-L-lysine + [Fe-S] cluster scaffold protein carrying a [4Fe-4S]2+ cluster + 2 S-Adenosyl-L-methionine + 2 Reduced [2Fe-2S] ferredoxin + 8 H+ <=> Dihydrolipoylprotein + [Fe-S] cluster scaffold protein + 2 Hydrogen sulfide + 4 Fe2+ + 2 L-Methionine + 2 5'-Deoxyadenosine + 2 Oxidized [2Fe-2S] ferredoxin (R12424, EC 2.8.1.8). Catalysed by lipoyl synthase: lipA.

Reaction sequence 60
Step 1: Hydroxyproline <=> cis-4-Hydroxy-D-proline (R03296, EC 5.1.1.8). Catalysed by 4-hydroxyproline epimerase: M802_1305.
Step 2: cis-4-Hydroxy-D-proline <=> 1-Pyrroline-4-hydroxy-2-carboxylate. cis-4-Hydroxy-D-proline + Acceptor <=> 1-Pyrroline-4-hydroxy-2-carboxylate + Reduced acceptor (R11428, EC 1.5.99.-). Catalysed by D-hydroxyproline dehydrogenase subunit beta: M802_1304; D-hydroxyproline dehydrogenase subunit alpha: M802_1301; D-hydroxyproline dehydrogenase subunit gamma: M802_1303.
Step 3: 1-Pyrroline-4-hydroxy-2-carboxylate <=> 2,5-Dioxopentanoate. 1-Pyrroline-4-hydroxy-2-carboxylate + H2O <=> 2,5-Dioxopentanoate + Ammonia (R02280, EC 3.5.4.22). Catalysed by 1-pyrroline-4-hydroxy-2-carboxylate deaminase: M802_1290.
Step 4: 2,5-Dioxopentanoate <=> 2-Oxoglutarate. 2,5-Dioxopentanoate + NADP+ + H2O <=> 2-Oxoglutarate + NADPH + H+ (R00264, EC 1.2.1.26, 1.2.1.3). Catalysed by aldehyde dehydrogenase (NAD+): M802_5067; 2,5-dioxopentanoate dehydrogenase: M802_1289, M802_2287.

Reaction sequence 61
Step 1: GMP <=> Guanosine. GMP + H2O <=> Guanosine + Orthophosphate (R01227, EC 3.1.3.5, 3.1.3.-). Catalysed by 5'/3'-nucleotidase: surE; GMP/IMP 5'-nucleotidase: M802_5352.
Step 2: Guanosine <=> Guanine. Guanosine + Orthophosphate <=> Guanine + alpha-D-Ribose 1-phosphate (R02147, EC 2.4.2.1). Catalysed by purine-nucleoside/S-methyl-5'-thioadenosine phosphorylase / adenosine deaminase: M802_1507, M802_4690; purine/pyrimidine-nucleoside phosphorylase: M802_1615.
Step 3: Guanine <=> Xanthine. Guanine + H2O <=> Xanthine + Ammonia (R01676, EC 3.5.4.3). Catalysed by guanine deaminase: guaD (M802_140), guaD (M802_1560), M802_2567.
Step 4: Xanthine <=> Urate. Reaction R02103 (xdhA, xdhB, M802_1991), as in step 7 of reaction sequence 37.

Reaction sequence 62
Step 1: 1,6-Anhydro-N-acetyl-beta-muramate <=> N-Acetylmuramic acid 6-phosphate. ATP + 1,6-Anhydro-N-acetyl-beta-muramate + H2O <=> ADP + N-Acetylmuramic acid 6-phosphate (R12755, EC 2.7.1.170). Catalysed by anhydro-N-acetylmuramic acid kinase: anmK (M802_678).
Step 2: N-Acetylmuramic acid 6-phosphate <=> N-Acetylmuramate. N-Acetylmuramic acid 6-phosphate + H2O <=> N-Acetylmuramate + Orthophosphate (R11785, EC 3.1.3.105). Catalysed by N-acetyl-D-muramate 6-phosphate phosphatase: gph (M802_3281).
Step 3: N-Acetylmuramate <=> N-Acetylmuramic acid alpha-1-phosphate. N-Acetylmuramate + ATP <=> N-Acetylmuramic acid alpha-1-phosphate + ADP (R11024, EC 2.7.1.221). Catalysed by N-acetylmuramate 1-kinase: M802_609.
Step 4: N-Acetylmuramic acid alpha-1-phosphate <=> UDP-N-acetylmuramate. N-Acetylmuramic acid alpha-1-phosphate + UTP <=> UDP-N-acetylmuramate + Diphosphate (R11025, EC 2.7.7.99). Catalysed by N-acetyl-alpha-D-muramate 1-phosphate uridylyltransferase: M802_610.

Reaction sequence 63
Step 1: 3-Phospho-D-glycerate <=> 3-Phosphonooxypyruvate. 3-Phospho-D-glycerate + NAD+ <=> 3-Phosphonooxypyruvate + NADH + H+ (R01513, EC 1.1.1.95). Catalysed by D-3-phosphoglycerate dehydrogenase / 2-oxoglutarate reductase: M802_323.
Step 2: 3-Phosphonooxypyruvate <=> O-Phospho-L-serine. O-Phospho-L-serine + 2-Oxoglutarate <=> 3-Phosphonooxypyruvate + L-Glutamate (R04173, EC 2.6.1.52). Catalysed by phosphoserine aminotransferase: serC.
Step 3: O-Phospho-L-serine <=> L-Serine. O-Phospho-L-serine + H2O <=> L-Serine + Orthophosphate (R00582, EC 3.1.3.3). Catalysed by phosphoserine phosphatase: serB (M802_5130); phosphoserine / homoserine phosphotransferase: thrH.

Reaction sequence 64
Step 1: Chorismate <=> Prephenate (R01715, EC 5.4.99.5). Catalysed by chorismate mutase: M802_5361; chorismate mutase / prephenate dehydratase: pheA (M802_3275).
Step 2: Prephenate <=> Phenylpyruvate. Prephenate <=> Phenylpyruvate + H2O + CO2 (R01373, EC 4.2.1.51, 4.2.1.91). Catalysed by cyclohexadienyl dehydratase: pheC (M802_3597); chorismate mutase / prephenate dehydratase: pheA.
Step 3: Phenylpyruvate <=> L-Phenylalanine. L-Phenylalanine + 2-Oxoglutarate <=> Phenylpyruvate + L-Glutamate (R00694, EC 2.6.1.1, 2.6.1.57, 2.6.1.9). Catalysed by aspartate aminotransferase: M802_894; histidinol-phosphate aminotransferase: M802_2600, hisC; aromatic-amino-acid transaminase: M802_3250.

Reaction sequence 65
Step 1: Chorismate <=> Prephenate. Reaction R01715 (M802_5361, pheA), as in step 1 of reaction sequence 64.
Step 2: Prephenate <=> L-Arogenate. Oxaloacetate + L-Arogenate <=> L-Aspartate + Prephenate (R01731, EC 2.6.1.57). Catalysed by aromatic-amino-acid transaminase: M802_3250.
Step 3: L-Arogenate <=> L-Tyrosine. L-Arogenate + NAD+ <=> L-Tyrosine + CO2 + NADH + H+ (R00732, EC 1.3.1.43). Catalysed by cyclohexadieny/prephenate dehydrogenase / 3-phosphoshikimate 1-carboxyvinyltransferase: aroA.

Reaction sequence 66
Step 1: L-Glutamate <=> L-Glutamyl 5-phosphate. ATP + L-Glutamate <=> ADP + L-Glutamyl 5-phosphate (R00239, EC 2.7.2.11). Catalysed by glutamate 5-kinase: proB (M802_4713).
Step 2: L-Glutamyl 5-phosphate <=> L-Glutamate 5-semialdehyde. L-Glutamate 5-semialdehyde + Orthophosphate + NADP+ <=> L-Glutamyl 5-phosphate + NADPH + H+ (R03313, EC 1.2.1.41). Catalysed by glutamate-5-semialdehyde dehydrogenase: proA (M802_4134).
Step 3: L-Glutamate 5-semialdehyde <=> (S)-1-Pyrroline-5-carboxylate. L-Glutamate 5-semialdehyde <=> (S)-1-Pyrroline-5-carboxylate + H2O (R03314). Non-enzymatic.
Step 4: (S)-1-Pyrroline-5-carboxylate <=> L-Proline. L-Proline + NADP+ <=> (S)-1-Pyrroline-5-carboxylate + NADPH + H+ (R01251, EC 1.5.1.2). Catalysed by pyrroline-5-carboxylate reductase: proC (M802_403).

Reaction sequence 67
Step 1: alpha-D-Glucose <=> alpha-D-Glucose 6-phosphate. ATP + alpha-D-Glucose <=> ADP + alpha-D-Glucose 6-phosphate (R01786, EC 2.7.1.2). Catalysed by glucokinase: glk (M802_3302).
Step 2: alpha-D-Glucose 6-phosphate <=> D-Glucose 1-phosphate. D-Glucose 1-phosphate <=> alpha-D-Glucose 6-phosphate (R00959, EC 5.4.2.2). Catalysed by phosphomannomutase / phosphoglucomutase: algC (M802_5500).
Step 3: D-Glucose 1-phosphate <=> UDP-glucose. UTP + D-Glucose 1-phosphate <=> Diphosphate + UDP-glucose (R00289, EC 2.7.7.9). Catalysed by UTP--glucose-1-phosphate uridylyltransferase: galU (M802_2085).

Reaction sequence 68
Step 1: Choline <=> Betaine aldehyde. Choline + Acceptor <=> Betaine aldehyde + Reduced acceptor (R01025, EC 1.1.99.1). Catalysed by choline dehydrogenase: betA (M802_5555).
Step 2: Betaine aldehyde <=> Betaine. Betaine aldehyde + NAD+ + H2O <=> Betaine + NADH + 2 H+ (R02565, EC 1.2.1.8). Catalysed by betaine-aldehyde dehydrogenase: betB (M802_5556). Alternatively: Betaine aldehyde + NADP+ + H2O <=> Betaine + NADPH + 2 H+ (R02566, EC 1.2.1.8). Catalysed by betaine-aldehyde dehydrogenase: betB.

Reaction sequence 69
Step 1: Nitrate <=> Nitrite. Reaction R00798 (M802_3999, narH, M802_1824, narI, napA, napB), as in step 1 of reaction sequence 34.
Step 2: Nitrite <=> Ammonia. Ammonia + 3 NAD+ + 2 H2O <=> Nitrite + 3 NADH + 3 H+ (R00787, EC 1.7.1.4). Catalysed by nitrite reductase [NAD(P)H] small subunit: nirD (M802_1825); nitrite reductase [NAD(P)H] large subunit: nirB (M802_1826). Alternatively: Ammonia + 3 NADP+ + 2 H2O <=> Nitrite + 3 NADPH + 3 H+ (R00789, EC 1.7.1.4). Catalysed by nitrite reductase [NAD(P)H] small subunit: nirD; nitrite reductase [NAD(P)H] large subunit: nirB.

Reaction sequence 70
Step 1: Phosphatidate <=> CDP-diacylglycerol. CTP + Phosphatidate <=> Diphosphate + CDP-diacylglycerol (R01799, EC 2.7.7.41). Catalysed by phosphatidate cytidylyltransferase: M802_2605, M802_3772.
Step 2: CDP-diacylglycerol <=> Phosphatidylserine. CDP-diacylglycerol + L-Serine <=> CMP + Phosphatidylserine (R01800, EC 2.7.8.8). Catalysed by CDP-diacylglycerol---serine O-phosphatidyltransferase: pssA (M802_4854).
Step 3: Phosphatidylserine <=> Phosphatidylethanolamine. Phosphatidylserine <=> Phosphatidylethanolamine + CO2 (R02055, EC 4.1.1.65). Catalysed by phosphatidylserine decarboxylase: psd (M802_5127).

Reaction sequence 71
Step 1: Carbamoyl phosphate + L-Ornithine <=> L-Citrulline. Carbamoyl phosphate + L-Ornithine <=> Orthophosphate + L-Citrulline (R01398, EC 2.1.3.3). Catalysed by ornithine carbamoyltransferase: argF (M802_3657), argF (M802_5347).
Step 2: L-Citrulline + L-Aspartate <=> N-(L-Arginino)succinate. ATP + L-Citrulline + L-Aspartate <=> AMP + Diphosphate + N-(L-Arginino)succinate (R01954, EC 6.3.4.5). Catalysed by argininosuccinate synthase: argG (M802_3645).
Step 3: N-(L-Arginino)succinate <=> L-Arginine + Fumarate. N-(L-Arginino)succinate <=> Fumarate + L-Arginine (R01086, EC 4.3.2.1). Catalysed by argininosuccinate lyase: argH (M802_5441).

Reaction sequence 72
Step 1: D-Arginine <=> 5-Guanidino-2-oxopentanoate. D-Arginine + Acceptor + H2O <=> 5-Guanidino-2-oxopentanoate + Ammonia + Reduced acceptor (R11018, EC 1.4.99.6). Catalysed by D-arginine dehydrogenase: M802_3987.
Step 2: 5-Guanidino-2-oxopentanoate <=> L-Arginine. 5-Guanidino-2-oxopentanoate + NADH + H+ + Ammonia <=> L-Arginine + NAD+ + H2O (R11031, EC 1.4.1.25). Catalysed by L-arginine dehydrogenase: M802_3986. Alternatively: 5-Guanidino-2-oxopentanoate + NADPH + H+ + Ammonia <=> L-Arginine + NADP+ + H2O (R11032, EC 1.4.1.25). Catalysed by L-arginine dehydrogenase: M802_3986.

Reaction sequence 73
Step 1: D-Fructose 6-phosphate <=> D-Mannose 6-phosphate. D-Mannose 6-phosphate <=> D-Fructose 6-phosphate (R00772, EC 5.3.1.8). Catalysed by mannose-1-phosphate guanylyltransferase / mannose-6-phosphate isomerase: M802_2301, M802_3671, M802_5638.
Step 2: D-Mannose 6-phosphate <=> D-Mannose 1-phosphate (R01818, EC 5.4.2.8). Catalysed by phosphomannomutase / phosphoglucomutase: algC.
Step 3: D-Mannose 1-phosphate <=> GDP-mannose. GTP + D-Mannose 1-phosphate <=> Diphosphate + GDP-mannose (R00885, EC 2.7.7.13). Catalysed by mannose-1-phosphate guanylyltransferase / mannose-6-phosphate isomerase: M802_2301, M802_3671, M802_5638.

Reaction sequence 74
Step 1: GDP-mannose <=> GDP-4-dehydro-6-deoxy-D-mannose. GDP-mannose <=> GDP-4-dehydro-6-deoxy-D-mannose + H2O (R00888, EC 4.2.1.47). Catalysed by GDPmannose 4,6-dehydratase: gmd (M802_5639).
Step 2: GDP-4-dehydro-6-deoxy-D-mannose <=> GDP-6-deoxy-D-mannose. GDP-6-deoxy-D-mannose + NAD+ <=> GDP-4-dehydro-6-deoxy-D-mannose + NADH + H+ (R03397, EC 1.1.1.281). Catalysed by GDP-4-dehydro-6-deoxy-D-mannose reductase: M802_5640. Alternatively: GDP-6-deoxy-D-mannose + NADP+ <=> GDP-4-dehydro-6-deoxy-D-mannose + NADPH + H+ (R03399, EC 1.1.1.281). Catalysed by GDP-4-dehydro-6-deoxy-D-mannose reductase: M802_5640.

Reaction sequence 75
Step 1: L-Serine <=> O-Acetyl-L-serine. L-Serine + Acetyl-CoA <=> O-Acetyl-L-serine + CoA (R00586, EC 2.3.1.30). Catalysed by serine O-acetyltransferase: M802_2167, cysE (M802_3939).
Step 2: O-Acetyl-L-serine + Hydrogen sulfide <=> L-Cysteine. O-Acetyl-L-serine + Hydrogen sulfide <=> L-Cysteine + Acetate (R00897, EC 2.5.1.47). Catalysed by cysteine synthase: M802_1095, M802_2166, cysK (M802_2788).

Reaction sequence 76 (genes listed for only part of it)
Step 1: Putrescine <=> N-Acetylputrescine. Reaction R01156. No gene is listed for this step.
Step 2: N-Acetylputrescine <=> N4-Acetylaminobutanal. N-Acetylputrescine + H2O + Oxygen <=> N4-Acetylaminobutanal + Ammonia + Hydrogen peroxide (R04025, EC 1.4.3.4). Catalysed by monoamine oxidase: M802_431.
Step 3: N4-Acetylaminobutanal <=> 4-Acetamidobutanoate. N4-Acetylaminobutanal + NAD+ + H2O <=> 4-Acetamidobutanoate + NADH + H+ (R05050, EC 1.2.1.3). Catalysed by aldehyde dehydrogenase (NAD+): M802_5067.
Step 4: 4-Acetamidobutanoate <=> 4-Aminobutanoate. Reaction R01987. No gene is listed for this step.

Reaction sequence 77
Step 1: L-Serine + L-Homocysteine <=> L-Cystathionine. L-Serine + L-Homocysteine <=> L-Cystathionine + H2O (R01290, EC 4.2.1.22). Catalysed by cystathionine beta-synthase: M802_409.
Step 2: L-Cystathionine <=> L-Cysteine. L-Cystathionine + H2O <=> L-Cysteine + Ammonia + 2-Oxobutanoate (R01001, EC 4.4.1.1). Catalysed by cystathionine gamma-lyase: metC (M802_410).

Reaction sequence 78
Step 1: L-Glutamate <=> gamma-L-Glutamyl-L-cysteine. ATP + L-Glutamate + L-Cysteine <=> ADP + Orthophosphate + gamma-L-Glutamyl-L-cysteine (R00894, EC 6.3.2.2). Catalysed by glutamate---cysteine ligase: gshA (M802_5379); glutamate---cysteine ligase / carboxylate-amine ligase: M802_2250.
Step 2: gamma-L-Glutamyl-L-cysteine <=> Glutathione. ATP + gamma-L-Glutamyl-L-cysteine + Glycine <=> ADP + Orthophosphate + Glutathione (R00497, EC 6.3.2.3). Catalysed by glutathione synthase: gshB (M802_417).

Reaction sequence 79
Step 1: Anthranilate <=> Catechol. Anthranilate + Oxygen + NADH + H+ <=> Catechol + Ammonia + CO2 + NAD+ (R00823, EC 1.14.12.1). Catalysed by anthranilate 1,2-dioxygenase (deaminating, decarboxylating) large subunit: antA (M802_2580); anthranilate 1,2-dioxygenase (deaminating, decarboxylating) small subunit: antB (M802_2581); anthranilate 1,2-dioxygenase reductase component: M802_2582. Alternatively: Anthranilate + Oxygen + NADPH + H+ <=> Catechol + Ammonia + CO2 + NADP+ (R00825, EC 1.14.12.1). Catalysed by anthranilate 1,2-dioxygenase (deaminating, decarboxylating) large subunit: antA; anthranilate 1,2-dioxygenase (deaminating, decarboxylating) small subunit: antB; anthranilate 1,2-dioxygenase reductase component: M802_2582.

Reaction sequence 80
Step 1: Acetyl-CoA <=> Acetyl phosphate. Acetyl-CoA + Orthophosphate <=> CoA + Acetyl phosphate (R00230, EC 2.3.1.8). Catalysed by phosphate acetyltransferase: pta (M802_858).
Step 2: Acetyl phosphate <=> Acetate. ATP + Acetate <=> ADP + Acetyl phosphate (R00315, EC 2.7.2.1). Catalysed by acetate kinase: ackA (M802_859).

Reaction sequence 81
Step 1: L-Proline <=> (S)-1-Pyrroline-5-carboxylate. L-Proline + Quinone <=> (S)-1-Pyrroline-5-carboxylate + Hydroquinone (R01253, EC 1.5.5.2). Catalysed by RHH-type transcriptional regulator, proline utilization regulon repressor / proline dehydrogenase / delta 1-pyrroline-5-carboxylate dehydrogenase: M802_805.
Step 2: (S)-1-Pyrroline-5-carboxylate <=> L-Glutamate 5-semialdehyde. L-Glutamate 5-semialdehyde <=> (S)-1-Pyrroline-5-carboxylate + H2O (R03314). Non-enzymatic.
Step 3: L-Glutamate 5-semialdehyde <=> L-Glutamate. L-Glutamate 5-semialdehyde + NADP+ + H2O <=> L-Glutamate + NADPH + H+ (R13148, EC 1.2.1.88). Catalysed by RHH-type transcriptional regulator, proline utilization regulon repressor / proline dehydrogenase / delta 1-pyrroline-5-carboxylate dehydrogenase: M802_805.

Reaction sequence 82
Step 1: UDP-N-acetyl-alpha-D-glucosamine <=> UDP-2-acetamido-4-dehydro-2,6-dideoxyglucose. UDP-N-acetyl-alpha-D-glucosamine <=> UDP-2-acetamido-4-dehydro-2,6-dideoxyglucose + H2O (R10266, EC 4.2.1.135). Catalysed by UDP-N-acetylglucosamine 4,6-dehydratase: M802_3253.
Step 2: UDP-2-acetamido-4-dehydro-2,6-dideoxyglucose <=> UDP-2-acetamido-2,6-dideoxy-alpha-D-galactose (R12555). Catalysed by UDP-4-keto-D-FucNAc 4-reductase: M802_3256.

Reaction sequence 83 (genes listed for only part of it)
Step 1: Uroporphyrinogen III <=> Precorrin 2. Reaction R03194 (cobA, M802_5436), as in step 6 of reaction sequence 20.
Step 2: Precorrin 2 <=> Sirohydrochlorin. Reaction R03947 (cobA), as in step 7 of reaction sequence 20.
Step 3: Sirohydrochlorin <=> Cobalt-sirohydrochlorin. Reaction R05807. No gene is listed for this step.
Step 4: Cobalt-sirohydrochlorin <=> Cobalt-factor III. Cobalt-sirohydrochlorin + S-Adenosyl-L-methionine <=> Cobalt-factor III + S-Adenosyl-L-homocysteine (R05808, EC 2.1.1.151). Catalysed by precorrin-2/cobalt-factor-2 C20-methyltransferase: cobI (M802_3004).
Step 5: Cobalt-factor III <=> Cobalt-precorrin 4. S-Adenosyl-L-methionine + Cobalt-factor III + Reduced acceptor <=> S-Adenosyl-L-homocysteine + Cobalt-precorrin 4 + Acceptor (R11580, EC 2.1.1.272). Catalysed by cobalt-precorrin 5A hydrolase / cobalt-factor III methyltransferase / precorrin-3B C17-methyltransferase: cobJ (M802_3003).
Step 6: Cobalt-precorrin 4 <=> Cobalt-precorrin 5A. Cobalt-precorrin 4 + S-Adenosyl-L-methionine <=> Cobalt-precorrin 5A + S-Adenosyl-L-homocysteine (R05810, EC 2.1.1.271). Catalysed by precorrin-4/cobalt-precorrin-4 C11-methyltransferase: cobM (M802_3050).
Step 7: Cobalt-precorrin 5A <=> Cobalt-precorrin 5B. Cobalt-precorrin 5A + H2O <=> Cobalt-precorrin 5B + Acetaldehyde (R07772, EC 3.7.1.12). Catalysed by cobalt-precorrin 5A hydrolase: M802_3049; cobalt-precorrin 5A hydrolase / cobalt-factor III methyltransferase / precorrin-3B C17-methyltransferase: cobJ.
Step 8: Cobalt-precorrin 5B <=> Cobalt-precorrin 6. Cobalt-precorrin 5B + S-Adenosyl-L-methionine <=> Cobalt-precorrin 6 + S-Adenosyl-L-homocysteine (R07773, EC 2.1.1.195). Catalysed by cobalt-precorrin-5B (C1)-methyltransferase: cbiD (M802_3008).
Step 9: Cobalt-precorrin 6 <=> Cobalt-dihydro-precorrin 6. Cobalt-precorrin 6 + NADH + H+ <=> Cobalt-dihydro-precorrin 6 + NAD+ (R05812, EC 1.3.1.106). Catalysed by precorrin-6A/cobalt-precorrin-6A reductase: M802_3009.
Step 10: Cobalt-dihydro-precorrin 6 <=> Cobalt-precorrin 7. Cobalt-dihydro-precorrin 6 + S-Adenosyl-L-methionine <=> Cobalt-precorrin 7 + S-Adenosyl-L-homocysteine + CO2 (R07774, EC 2.1.1.196). Catalysed by precorrin-6B C5,15-methyltransferase / cobalt-precorrin-6B C5,C15-methyltransferase: cbiT (M802_3007).
Step 11: Cobalt-precorrin 7 <=> Cobalt-precorrin 8. Cobalt-precorrin 7 + S-Adenosyl-L-methionine <=> Cobalt-precorrin 8 + S-Adenosyl-L-homocysteine (R07775, EC 2.1.1.289). Catalysed by precorrin-6B C5,15-methyltransferase / cobalt-precorrin-6B C5,C15-methyltransferase: cbiT.
Step 12: Cobalt-precorrin 8 <=> Cobyrinate (R05814, EC 5.4.99.60). Catalysed by precorrin-8X/cobalt-precorrin-8 methylmutase: M802_3005.
Step 13: Cobyrinate <=> Cob(II)yrinate a,c diamide. Cobyrinate + 2 L-Glutamine + 2 ATP + 2 H2O <=> Cob(II)yrinate a,c diamide + 2 L-Glutamate + 2 ADP + 2 Orthophosphate (R05815, EC 6.3.5.11). Catalysed by cobyrinic acid a,c-diamide synthase: cobB (M802_1310).

Reaction sequence 84 (genes listed for only part of it)
Step 1: beta-D-Glucose 6-phosphate <=> D-Glucono-1,5-lactone 6-phosphate. Reaction R02736 (zwf), as in step 1 of reaction sequence 52. Alternatively: beta-D-Glucose 6-phosphate + NAD+ <=> D-Glucono-1,5-lactone 6-phosphate + NADH + H+ (R10907, EC 1.1.1.363). Catalysed by glucose-6-phosphate 1-dehydrogenase: zwf.
Step 2: D-Glucono-1,5-lactone 6-phosphate <=> 6-Phospho-D-gluconate. Reaction R02035 (pgl, M802_4334), as in step 2 of reaction sequence 52.
Step 3: 6-Phospho-D-gluconate <=> D-Ribulose 5-phosphate. Reaction R01528 or R10221. No gene is listed for this step.
Step 4: D-Ribulose 5-phosphate <=> D-Xylulose 5-phosphate. Reaction R01529 (rpe), as in step 4 of reaction sequence 43.
Step 5: From the product of step 3: D-Ribulose 5-phosphate <=> D-Ribose 5-phosphate. Reaction R01056 (rpiA), as in step 5 of reaction sequence 43.
Step 6: D-Ribose 5-phosphate + D-Xylulose 5-phosphate <=> Sedoheptulose 7-phosphate + D-Glyceraldehyde 3-phosphate. Reaction R01641 (tkt), as in step 3 of reaction sequence 43.
Step 7: Sedoheptulose 7-phosphate + D-Glyceraldehyde 3-phosphate <=> D-Erythrose 4-phosphate + D-Fructose 6-phosphate. Reaction R08575 (tal), as in step 2 of reaction sequence 43.
Step 8: D-Erythrose 4-phosphate + D-Xylulose 5-phosphate <=> D-Fructose 6-phosphate + D-Glyceraldehyde 3-phosphate. Reaction R01067 (tkt), as in step 1 of reaction sequence 43.
Step 9: D-Fructose 6-phosphate <=> alpha-D-Glucose 6-phosphate. alpha-D-Glucose 6-phosphate <=> D-Fructose 6-phosphate (R13199, EC 5.3.1.9). Catalysed by glucose-6-phosphate isomerase: M802_4894.
Step 10: alpha-D-Glucose 6-phosphate <=> beta-D-Glucose 6-phosphate (R02739, EC 5.1.3.15, 5.3.1.9). Catalysed by glucose-6-phosphate 1-epimerase: M802_5606; glucose-6-phosphate isomerase: M802_4894.

Reaction sequence 85 (genes listed for only part of it)
Step 1: Uroporphyrinogen III <=> Precorrin 2. Reaction R03194 (cobA, M802_5436), as in step 6 of reaction sequence 20.
Step 2: Precorrin 2 <=> Precorrin 3A. S-Adenosyl-L-methionine + Precorrin 2 <=> S-Adenosyl-L-homocysteine + Precorrin 3A + H+ (R03948, EC 2.1.1.130). Catalysed by precorrin-2/cobalt-factor-2 C20-methyltransferase: cobI.
Step 3: Precorrin 3A <=> Precorrin 3B. Precorrin 3A + Oxygen + NADH + H+ <=> Precorrin 3B + NAD+ + H2O (R05217, EC 1.14.13.83). Catalysed by precorrin-3B synthase: cobG (M802_3006).
Step 4: Precorrin 3B <=> Precorrin 4. S-Adenosyl-L-methionine + Precorrin 3B <=> S-Adenosyl-L-homocysteine + Precorrin 4 (R05180, EC 2.1.1.131). Catalysed by cobalt-precorrin 5A hydrolase / cobalt-factor III methyltransferase / precorrin-3B C17-methyltransferase: cobJ.
Step 5: Precorrin 4 <=> Precorrin 5. S-Adenosyl-L-methionine + Precorrin 4 <=> S-Adenosyl-L-homocysteine + Precorrin 5 (R05181, EC 2.1.1.133). Catalysed by precorrin-4/cobalt-precorrin-4 C11-methyltransferase: cobM.
Step 6: Precorrin 5 <=> Precorrin 6X. Reaction R05219. No gene is listed for this step.
Step 7: Precorrin 6X <=> Precorrin 6Y. Precorrin 6Y + NADP+ <=> Precorrin 6X + NADPH + H+ (R05150, EC 1.3.1.54). Catalysed by precorrin-6A/cobalt-precorrin-6A reductase: M802_3009.
Step 8: Precorrin 6Y <=> Precorrin 8X. 2 S-Adenosyl-L-methionine + Precorrin 6Y <=> 2 S-Adenosyl-L-homocysteine + Precorrin 8X + CO2 (R05149, EC 2.1.1.132). Catalysed by precorrin-6B C5,15-methyltransferase / cobalt-precorrin-6B C5,C15-methyltransferase: cbiT.
Step 9: Precorrin 8X <=> Hydrogenobyrinate (R05177, EC 5.4.99.61). Catalysed by precorrin-8X/cobalt-precorrin-8 methylmutase: M802_3005.
Step 10: Hydrogenobyrinate <=> Hydrogenobyrinate a,c diamide. Hydrogenobyrinate + 2 L-Glutamine + 2 ATP + 2 H2O <=> Hydrogenobyrinate a,c diamide + 2 Orthophosphate + 2 L-Glutamate + 2 ADP (R05224, EC 6.3.5.9). Catalysed by cobyrinic acid a,c-diamide synthase: cobB.
Step 11: Hydrogenobyrinate a,c diamide <=> Cob(II)yrinate a,c diamide. Hydrogenobyrinate a,c diamide + Cobalt ion + ATP + H2O <=> Cob(II)yrinate a,c diamide + Orthophosphate + ADP + H+ (R05227, EC 6.6.1.2). Catalysed by cobaltochelatase CobN: M802_1983, cobN (M802_3045).

Reaction sequence 86 (genes listed for only part of it)
Step 1: UDP-N-acetyl-alpha-D-glucosamine <=> UDP-3-O-(3-hydroxytetradecanoyl)-N-acetylglucosamine. (3R)-3-Hydroxytetradecanoyl-[acyl-carrier protein] + UDP-N-acetyl-alpha-D-glucosamine <=> Acyl-carrier protein + UDP-3-O-(3-hydroxytetradecanoyl)-N-acetylglucosamine (R04567, EC 2.3.1.129). Catalysed by UDP-N-acetylglucosamine acyltransferase: lpxA (M802_3765).
Step 2: UDP-3-O-(3-hydroxytetradecanoyl)-N-acetylglucosamine <=> UDP-3-O-(3-hydroxytetradecanoyl)-D-glucosamine. UDP-3-O-(3-hydroxytetradecanoyl)-N-acetylglucosamine + H2O <=> UDP-3-O-(3-hydroxytetradecanoyl)-D-glucosamine + Acetate (R04587, EC 3.5.1.108). Catalysed by UDP-3-O-[3-hydroxymyristoyl] N-acetylglucosamine deacetylase: lpxC (M802_4549).
Step 3: UDP-3-O-(3-hydroxytetradecanoyl)-D-glucosamine <=> UDP-2,3-bis(3-hydroxytetradecanoyl)glucosamine. UDP-3-O-(3-hydroxytetradecanoyl)-D-glucosamine + (3R)-3-Hydroxytetradecanoyl-[acyl-carrier protein] <=> UDP-2,3-bis(3-hydroxytetradecanoyl)glucosamine + Acyl-carrier protein (R04550, EC 2.3.1.191). Catalysed by UDP-3-O-[3-hydroxymyristoyl] glucosamine N-acyltransferase: lpxD (M802_3767).
Step 4: UDP-2,3-bis(3-hydroxytetradecanoyl)glucosamine <=> Lipid X. UDP-2,3-bis(3-hydroxytetradecanoyl)glucosamine + H2O <=> UMP + Lipid X (R04549, EC 3.6.1.54). Catalysed by UDP-2,3-diacylglucosamine hydrolase: lpxH (M802_1837).
Step 5: UDP-2,3-bis(3-hydroxytetradecanoyl)glucosamine + Lipid X <=> Lipid A disaccharide. UDP-2,3-bis(3-hydroxytetradecanoyl)glucosamine + Lipid X <=> UDP + Lipid A disaccharide (R04606, EC 2.4.1.182). Catalysed by lipid-A-disaccharide synthase: lpxB (M802_3764).
Step 6: Lipid A disaccharide <=> 2,3,2'3'-Tetrakis(3-hydroxytetradecanoyl)-D-glucosaminyl-1,6-beta-D-glucosamine 1,4'-bisphosphate. ATP + Lipid A disaccharide <=> ADP + 2,3,2'3'-Tetrakis(3-hydroxytetradecanoyl)-D-glucosaminyl-1,6-beta-D-glucosamine 1,4'-bisphosphate (R04657, EC 2.7.1.130). Catalysed by tetraacyldisaccharide 4'-kinase: lpxK (M802_3083).
Step 7: 2,3,2'3'-Tetrakis(3-hydroxytetradecanoyl)-D-glucosaminyl-1,6-beta-D-glucosamine 1,4'-bisphosphate <=> 3-Deoxy-D-manno-octulosonyl-lipid IV(A). 2,3,2'3'-Tetrakis(3-hydroxytetradecanoyl)-D-glucosaminyl-1,6-beta-D-glucosamine 1,4'-bisphosphate + CMP-3-deoxy-D-manno-octulosonate <=> 3-Deoxy-D-manno-octulosonyl-lipid IV(A) + CMP (R04658, EC 2.4.99.12). Catalysed by 3-deoxy-D-manno-octulosonic-acid transferase: M802_5159.
Step 8: 3-Deoxy-D-manno-octulosonyl-lipid IV(A) <=> KDO2-lipid IVA. 3-Deoxy-D-manno-octulosonyl-lipid IV(A) + CMP-3-deoxy-D-manno-octulosonate <=> KDO2-lipid IVA + CMP (R05074, EC 2.4.99.13). Catalysed by 3-deoxy-D-manno-octulosonic-acid transferase: M802_5159.
Step 9: KDO2-lipid IVA <=> Lauroyl-KDO2-lipid IV(A). Dodecanoyl-[acyl-carrier protein] + KDO2-lipid IVA <=> Lauroyl-KDO2-lipid IV(A) + Acyl-carrier protein (R05146, EC 2.3.1.241). Catalysed by Kdo2-lipid IVA lauroyltransferase/acyltransferase: M802_11, lpxL (M802_3352).
Step 10: Lauroyl-KDO2-lipid IV(A) <=> KDO2-lipid A. Reaction R05075. No gene is listed for this step.

Reaction sequence 87 (genes listed for only part of it)
Step 1: Acetyl-CoA <=> Pyruvate. Reaction R01196 or R10866. No gene is listed for this step.
Step 2: Pyruvate <=> Phosphoenolpyruvate. ATP + Pyruvate + H2O <=> AMP + Phosphoenolpyruvate + Orthophosphate (R00199, EC 2.7.9.2). Catalysed by pyruvate, water dikinase: ppsA (M802_1815).
Step 3: Phosphoenolpyruvate <=> Oxaloacetate. Orthophosphate + Oxaloacetate <=> H2O + Phosphoenolpyruvate + CO2 (R00345, EC 4.1.1.31). Catalysed by phosphoenolpyruvate carboxylase: M802_3808.
  Alternative to steps 2-3: Pyruvate <=> Oxaloacetate. ATP + Pyruvate + HCO3- <=> ADP + Orthophosphate + Oxaloacetate (R00344, EC 6.4.1.1). Catalysed by pyruvate carboxylase subunit A: accC (M802_5620); pyruvate carboxylase subunit B: oadA (M802_5619).
Step 4: Oxaloacetate <=> (S)-Malate. Reaction R00342. No gene is listed for this step.
Step 5: (S)-Malate <=> Fumarate. Reaction R01082 (M802_4473, M802_4614, fumC), as in step 9 of reaction sequence 3.
Step 6: Fumarate <=> Succinate. Reaction R02164 (sdhA, M802_1626, sdhC, sdhD), as in step 8 of reaction sequence 3.
Step 7: Succinate <=> Succinyl-CoA. Reaction R00405 (sucD, sucC), as in step 7 of reaction sequence 3.
Step 8: Succinyl-CoA <=> 2-Oxoglutarate. Reaction R01197. No gene is listed for this step.
Step 9: 2-Oxoglutarate <=> Isocitrate. Reaction R00267 (icd, M802_2701), as in step 3 of reaction sequence 3.
Step 10: Isocitrate <=> cis-Aconitate. Reaction R01900 (acnB, acnA), as in step 2 of reaction sequence 3.
Step 11: cis-Aconitate <=> Citrate. Reaction R01325 (acnB, acnA), as in step 2 of reaction sequence 3.
Step 12: Citrate <=> (3S)-Citryl-CoA. Reaction R01322. No gene is listed for this step.

This pathway is Metabolic pathways - Pseudomonas aeruginosa c7447m.
KEGG pathway paec01100
